One subsystem of blankName (saracardoso/Metabolic_Models), a genome-scale metabolic model of Homo sapiens: 8 reactions and 9 genes.

reaction | equation | compartment | EC | gene rule | PMID
Phosphatidylinositol-3,4-Bisphosphate 4-Phosphatase | H2O + phosphatidylinositol-4,5-bisphosphate → 1-phosphatidyl-1D-myo-inositol-5-phosphate + Pi | nucleus | 3.1.3.66 | - | 11756679, 7556092, 7567999, 9295334, 9356448 Closed in the default model.
Phosphatidylinositol-3,4,5-Trisphosphate 3-Phosphatase | 1-phosphatidyl-1D-myo-inositol-5-phosphate + H2O → PI pool + Pi | nucleus | 3.1.3.67 | - | 7556092, 9367831 Closed in the default model.
Phospholipase D | H2O + PI pool → H+ + inositol + phosphatidate-LD-PI pool | cytosol | 3.1.4.4 | PLD2 | 3135804 Closed in the default model.
Phospholipase D | H2O + PI pool → H+ + inositol + phosphatidate-LD-PI pool | endoplasmic reticulum | 3.1.4.4 | PLD1 | 3135804 Closed in the default model.
Phosphatidylinositol-3,4-Bisphosphate 4-Phosphatase | H2O + phosphatidylinositol-4,5-bisphosphate → Pi + 1-phosphatidyl-1D-myo-inositol-5-phosphate | mitochondria | 3.1.3.66 | OXSM | 11756679, 7556092, 7567999, 9295334, 9356448 Closed in the default model.
1-Phosphatidylinositol 4-Kinase | ATP + 1-phosphatidyl-1D-myo-inositol-5-phosphate → ADP + H+ + phosphatidylinositol-4,5-bisphosphate | mitochondria | 2.7.1.67 | PI4KB or PI4KA | 10358929, 11493657, 7961848, 9211928 Closed in the default model.
1-Phosphatidylinositol-4-Phosphate 5-Kinase | ATP + phosphatidylinositol-3,5-bisphosphate → ADP + H+ + phosphatidylinositol-3,4,5-trisphosphate | endoplasmic reticulum | 2.7.1.68 | PIP4K2A or PIP4K2C or PIP4K2B | 10231032, 10358929, 11493657, 9211928 Closed in the default model.
Phosphatidylinositol-3,4,5-Trisphosphate 3-Phosphatase | H2O + phosphatidylinositol-3,4,5-trisphosphate → phosphatidylinositol-3,5-bisphosphate + Pi | endoplasmic reticulum | 3.1.3.67 | TPTE2 | 7556092 Closed in the default model.

Genes: OXSM, PIP4K2A, PIP4K2C, PIP4K2B, PI4KB, PI4KA, TPTE2, PLD2, PLD1

Subsystem: Phosphatidylinositol phosphate metabolism